# O-Antigen nucleotide sugar biosynthesis - Brevibacillus sp. WF146
KEGG pathway brew00541
Organism: Brevibacillus sp. WF146 (Prokaryotes > Bacteria > Bacilli > Brevibacillus)
The steps and any description are KEGG's general ones. This genome's genes are matched to them by orthology.
Only part of this genome's gene assignments is listed here.
Class: Metabolism > Glycan biosynthesis and metabolism

Reactions:
N-Acetyl-alpha-D-glucosamine 1-phosphate => UDP-N-acetyl-alpha-D-glucosamine. UTP + N-Acetyl-alpha-D-glucosamine 1-phosphate <=> Diphosphate + UDP-N-acetyl-alpha-D-glucosamine (R00416, EC 2.7.7.23). Catalysed by bifunctional UDP-N-acetylglucosamine pyrophosphorylase / glucosamine-1-phosphate N-acetyltransferase: glmU (A6764_00985).
